L-aspartate degradation II (aerobic) in an organism or community that the file does not name
Subsystem of Cecum.out.p_ctg.gfa.seq.fa.len.circular.fa.152 (ParkinsonLab/ChickenGIT_modeling), a genome-scale metabolic model of an organism or community that the file does not name. It holds 3 reactions and 1 gene.

1. L-Glutamate:ammonia ligase (ADP-forming), EC 6.3.1.2
   ATP + NH3 + L-Glutamate -> H+ + ADP + Phosphate + L-Glutamine  (cytosol)
   Genes: Cecum_out_p_ctg_gfa_seq_fa_len_circular__1224736_1222682

2. glutamine synthetase, putative, EC 6.3.1.2
   ATP + NH3 + Undecaprenyl-diphospho-N-acetylmuramoyl-(N-acetylglucosamine)-L-alanyl-D-glutamyl-L-lysyl-D-alanyl-D-alanine -> H+ + ADP + Phosphate + Undecaprenyl-diphospho-N-acetylmuramoyl-(N-acetylglucosamine)-L-alanyl-D-glutaminyl-L-lysyl-D-alanyl-D-alanine  (cytosol)
   Genes: Cecum_out_p_ctg_gfa_seq_fa_len_circular__1224736_1222682

3. glutamine synthetase, putative, EC 6.3.1.2
   ATP + NH3 + Undecaprenyl-diphospho-N-acetylmuramoyl--N-acetylglucosamine-L-ala-D-glu-meso-2-6-diaminopimeloyl-D-ala-D-ala -> H+ + ADP + Phosphate + Undecaprenyl-diphospho-N-acetylmuramoyl-(N-acetylglucosamine)-L-alanyl-D-glutaminyl-meso-2,6-diaminopimeloyl-D-alanyl-D-alanine  (cytosol)
   Genes: Cecum_out_p_ctg_gfa_seq_fa_len_circular__1224736_1222682